Cysteine Metabolism in an organism or community that the file does not name
Subsystem of E. coli iJR904 (bioasp/meneco-pp), a genome-scale metabolic model of an organism or community that the file does not name. It holds 10 reactions.
The model file names no subsystems; reactions are grouped by the subsystem or pathway that their identifiers have in BiGG, VMH, KEGG or MetaCyc, so a group may be only a fragment of its pathway.

reaction | equation | compartment | EC | gene rule | PMID
AMPTASECG: Alanyl aminopeptidase (cys-gly) | Cys Gly C5H10N2O3S + H2O => cys-L + Glycine | cytosol | 3.4.11.1, 3.4.11.2, 3.4.11.23 | - | -
CYSDDS: D-cysteine desulfhydrase | cys-D + H2O => Pyruvate + Hydrogen sulfide + Ammonium | cytosol | 4.4.1.15 | - | -
CYSS: Cysteine synthase | O-Acetyl-L-serine + Hydrogen sulfide => Acetate + H+ + cys-L | cytosol | 2.5.1.47, 2.5.1.65 | - | -
CYSSADS: L-cysteine sulfinic acid desulfurase | 3-Sulfino-L-alanine + 2 H+ => ala-L + Sulfur dioxide | cytosol | 4.1.1.12, 4.4.1.1 | - | -
SADT2: Sulfate adenyltransferase | ATP C10H12N5O13P3 + GTP C10H12N5O14P3 + H2O + Sulfate => Diphosphate + Phosphate + GDP C10H12N5O11P2 + Adenosine 5'-phosphosulfate | cytosol | 2.7.7.4 | - | -
ADSK: Adenylyl-sulfate kinase | Adenosine 5'-phosphosulfate + ATP C10H12N5O13P3 => ADP C10H12N5O10P2 + H+ + 3'-Phosphoadenylyl sulfate | cytosol | 2.7.1.25 | - | -
PAPSR: Phosphoadenylyl-sulfate reductase (thioredoxin) | 3'-Phosphoadenylyl sulfate + Reduced thioredoxin => Sulfite + 2 H+ + Oxidized thioredoxin + Adenosine 3',5'-bisphosphate | cytosol | 1.8.4.8 | - | -
BPNT: 3',5'-bisphosphate nucleotidase | H2O + Adenosine 3',5'-bisphosphate => Phosphate + AMP C10H12N5O7P | cytosol | 3.1.3.7, 3.1.3.97 | - | -
PAPSR2: Phosphoadenylyl-sulfate reductase (glutaredoxin) | Glutaredoxin (reduced) + 3'-Phosphoadenylyl sulfate => Sulfite + 2 H+ + Adenosine 3',5'-bisphosphate + Glutaredoxin (oxidized) | cytosol | 1.8.4.8 | - | -
SERAT: Serine O-acetyltransferase | Acetyl-CoA + ser-L <=> O-Acetyl-L-serine + CoA | cytosol | 2.3.1.30 | - | -